One subsystem of AGORA2 Clostridium sporogenes ATCC 15579, a genome-scale metabolic model of Clostridium sporogenes ATCC 15579, version 2.01: 194 reactions and 162 genes (part 2 of 2).

reaction | equation | compartment | EC | gene rule | PMID
Glycyl-L-proline transport via ABC system | ATP [cytosol] + Glycylproline [extracellular space] + H2O [cytosol] => ADP [cytosol] + Glycylproline [cytosol] + H+ [cytosol] + phosphate [cytosol] | several | - | 6666666.58973.peg.1448 or (6666666.58973.peg.3516 or 6666666.58973.peg.428) or (6666666.58973.peg.3519 or 6666666.58973.peg.1278 or 6666666.58973.peg.3679 or 6666666.58973.peg.314 or 6666666.58973.peg.3174 or 6666666.58973.peg.425) or (6666666.58973.peg.429 or 6666666.58973.peg.3515 or 6666666.58973.peg.1274) or (6666666.58973.peg.427 or 6666666.58973.peg.3517 or 6666666.58973.peg.3681) | -
Glycyl-L-tyrosine transport via ABC system | ATP [cytosol] + Glycyl-L-tyrosine [extracellular space] + H2O [cytosol] => ADP [cytosol] + Glycyl-L-tyrosine [cytosol] + H+ [cytosol] + phosphate [cytosol] | several | - | 6666666.58973.peg.1448 or (6666666.58973.peg.3516 or 6666666.58973.peg.428) or (6666666.58973.peg.3519 or 6666666.58973.peg.1278 or 6666666.58973.peg.3679 or 6666666.58973.peg.314 or 6666666.58973.peg.3174 or 6666666.58973.peg.425) or (6666666.58973.peg.429 or 6666666.58973.peg.3515 or 6666666.58973.peg.1274) or (6666666.58973.peg.427 or 6666666.58973.peg.3517 or 6666666.58973.peg.3681) | -
glycine transport in via proton symport | Glycine [extracellular space] + H+ [extracellular space] => Glycine [cytosol] + H+ [cytosol] | several | - | - | -
glycine reversible transport via sodium symport | Glycine [extracellular space] + Sodium [extracellular space] <=> Glycine [cytosol] + Sodium [cytosol] | several | - | 6666666.58973.peg.3807 or 6666666.58973.peg.2355 or 6666666.58973.peg.2031 or 6666666.58973.peg.1761 or 6666666.58973.peg.2354 or 6666666.58973.peg.3606 | -
H2O Transport via Diffusion | H2O [extracellular space] <=> H2O [cytosol] | several | - | - | -
h2s transport (diffusion) | Hydrogen sulfide [extracellular space] <=> Hydrogen sulfide [cytosol] | several | - | - | -
hydrogen transport | Hydrogen [cytosol] <=> Hydrogen [extracellular space] | several | - | - | -
hexanesulfonate transport via ABC system | ATP [cytosol] + H2O [cytosol] + hexanesulfonate [extracellular space] => ADP [cytosol] + H+ [cytosol] + hexanesulfonate [cytosol] + phosphate [cytosol] | several | - | (6666666.58973.peg.322 or 6666666.58973.peg.2622) and 6666666.58973.peg.2620 and (6666666.58973.peg.2621 or 6666666.58973.peg.3497) | -
Mercury (Hg+2) ABC transporter | ATP [cytosol] + H2O [cytosol] + Hg2+ [cytosol] => ADP [cytosol] + H+ [cytosol] + Hg2+ [extracellular space] + phosphate [cytosol] | several | - | 6666666.58973.peg.1088 or 6666666.58973.peg.3578 | -
hydroxyphenylacetate transport in via proton symporter | 4-hydroxyphenylacetate [extracellular space] + H+ [extracellular space] <=> 4-hydroxyphenylacetate [cytosol] + H+ [cytosol] | several | - | - | -
Hypoxanthine transport irreversible | Hypoxanthine [extracellular space] => Hypoxanthine [cytosol] | several | - | 6666666.58973.peg.1203 or 6666666.58973.peg.371 or 6666666.58973.peg.2032 | -
L-isoleucine transport via ABC system | ATP [cytosol] + H2O [cytosol] + L-isoleucine [extracellular space] => ADP [cytosol] + H+ [cytosol] + L-isoleucine [cytosol] + phosphate [cytosol] | several | - | 471871.7.3070_22.peg or 471871.7.3071_23.peg or 471871.7.3072_26.peg or 471871.7.3073_25.peg or 471871.7.3074_24.peg | -
L-isoleucine reversible transport via proton symport | H+ [extracellular space] + L-isoleucine [extracellular space] <=> H+ [cytosol] + L-isoleucine [cytosol] | several | - | 6666666.58973.peg.1446 or 6666666.58973.peg.1447 or 6666666.58973.peg.294 or 6666666.58973.peg.2690 or 6666666.58973.peg.285 | -
Indole-3-acetate transport in via proton symport reversible | H+ [extracellular space] + indole-3-acetate [extracellular space] <=> H+ [cytosol] + indole-3-acetate [cytosol] | several | - | - | -
Indole-3-propionate transport via proton symport reversible | H+ [extracellular space] + Indole-3-propionate [extracellular space] <=> H+ [cytosol] + Indole-3-propionate [cytosol] | several | - | 471871.7.287.peg | -
indolelactate diffusion | Indolelactate [cytosol] => Indolelactate [extracellular space] | several | - | - | -
Inosine Transport in via Proton Symport, Reversible | H+ [extracellular space] + Inosine [extracellular space] <=> H+ [cytosol] + Inosine [cytosol] | several | - | 6666666.58973.peg.1209 | -
isethionate transport via ABC system | ATP [cytosol] + H2O [cytosol] + Isethionic acid [extracellular space] => ADP [cytosol] + H+ [cytosol] + Isethionic acid [cytosol] + phosphate [cytosol] | several | - | (6666666.58973.peg.322 or 6666666.58973.peg.2622) and 6666666.58973.peg.2620 and (6666666.58973.peg.2621 or 6666666.58973.peg.3497) | -
Isobutyrate transport via proton symport | H+ [extracellular space] + Isobutyrate, 2-Methylpropanoate [extracellular space] <=> H+ [cytosol] + Isobutyrate, 2-Methylpropanoate [cytosol] | several | - | - | -
Isocaproate transport via proton symport | H+ [extracellular space] + Isocaproate [extracellular space] <=> H+ [cytosol] + Isocaproate [cytosol] | several | - | 471871.7.1392.peg | -
Isovalerate transport via proton symport | H+ [extracellular space] + Isovalerate, 3-Methylbutanoate [extracellular space] <=> H+ [cytosol] + Isovalerate, 3-Methylbutanoate [cytosol] | several | - | - | -
L-cysteate transport via ABC system | L-cysteate(1-) [extracellular space] + ATP [cytosol] + H2O [cytosol] => L-cysteate(1-) [cytosol] + ADP [cytosol] + H+ [cytosol] + phosphate [cytosol] | several | - | (6666666.58973.peg.322 or 6666666.58973.peg.2622) and 6666666.58973.peg.2620 and (6666666.58973.peg.2621 or 6666666.58973.peg.3497) | -
L-leucine transport via ABC system | ATP [cytosol] + H2O [cytosol] + L-leucine [extracellular space] => ADP [cytosol] + H+ [cytosol] + L-leucine [cytosol] + phosphate [cytosol] | several | - | 471871.7.3070_22.peg or 471871.7.3071_23.peg or 471871.7.3072_26.peg or 471871.7.3073_25.peg or 471871.7.3074_24.peg | -
L-leucine reversible transport via proton symport | H+ [extracellular space] + L-leucine [extracellular space] <=> H+ [cytosol] + L-leucine [cytosol] | several | - | 6666666.58973.peg.1446 or 6666666.58973.peg.1447 or 6666666.58973.peg.294 or 6666666.58973.peg.2690 or 6666666.58973.peg.285 | -
L-Lactate Reversible Transport via Proton Symport | H+ [extracellular space] + L-lactate [extracellular space] <=> H+ [cytosol] + L-lactate [cytosol] | several | - | 6666666.58973.peg.1645 | -
maltose transport via PEP:Pyr PTS | Maltose [extracellular space] + Phosphoenolpyruvate [cytosol] => Maltose 6-phosphate [cytosol] + Pyruvate [cytosol] | several | - | 6666666.58973.peg.113 and (6666666.58973.peg.3251 or 6666666.58973.peg.617 or 6666666.58973.peg.603 or 6666666.58973.peg.628) and (6666666.58973.peg.3251 or 6666666.58973.peg.617 or 6666666.58973.peg.603 or 6666666.58973.peg.628) | -
D-mannose transport via PEP:Pyr PTS | D-Mannose [extracellular space] + Phosphoenolpyruvate [cytosol] => D-Mannose 6-phosphate [cytosol] + Pyruvate [cytosol] | several | - | 6666666.58973.peg.2910 and 6666666.58973.peg.113 and 6666666.58973.peg.2910 and 6666666.58973.peg.2910 | -
L-methionyl-L-alanine transport via ABC system | ATP [cytosol] + H2O [cytosol] + L-methionyl-L-alanine [extracellular space] => ADP [cytosol] + H+ [cytosol] + L-methionyl-L-alanine [cytosol] + phosphate [cytosol] | several | - | 6666666.58973.peg.1448 or (6666666.58973.peg.3516 or 6666666.58973.peg.428) or (6666666.58973.peg.3519 or 6666666.58973.peg.1278 or 6666666.58973.peg.3679 or 6666666.58973.peg.314 or 6666666.58973.peg.3174 or 6666666.58973.peg.425) or (6666666.58973.peg.429 or 6666666.58973.peg.3515 or 6666666.58973.peg.1274) or (6666666.58973.peg.427 or 6666666.58973.peg.3517 or 6666666.58973.peg.3681) | -
D-methionine transport via ABC system | ATP [cytosol] + H2O [cytosol] + D-Methionine [extracellular space] => ADP [cytosol] + H+ [cytosol] + D-Methionine [cytosol] + phosphate [cytosol] | several | - | (6666666.58973.peg.1746 or 6666666.58973.peg.3370 or 6666666.58973.peg.1747) and (6666666.58973.peg.1745 or 6666666.58973.peg.3371) | -
L-methionine S-oxide transport via ABC system | ATP [cytosol] + H2O [cytosol] + L-Methionine Sulfoxide [extracellular space] => ADP [cytosol] + H+ [cytosol] + L-Methionine Sulfoxide [cytosol] + phosphate [cytosol] | several | - | (6666666.58973.peg.1746 or 6666666.58973.peg.3370 or 6666666.58973.peg.1747) and (6666666.58973.peg.1745 or 6666666.58973.peg.3371) | -
L-methionine R-oxide transport via ABC system | ATP [cytosol] + H2O [cytosol] + L-methionine-R-sulfoxide [extracellular space] => ADP [cytosol] + H+ [cytosol] + L-methionine-R-sulfoxide [cytosol] + phosphate [cytosol] | several | - | (6666666.58973.peg.1746 or 6666666.58973.peg.3370 or 6666666.58973.peg.1747) and (6666666.58973.peg.1745 or 6666666.58973.peg.3371) | -
L-methionine transport via ABC system | ATP [cytosol] + H2O [cytosol] + L-methionine [extracellular space] => ADP [cytosol] + H+ [cytosol] + L-methionine [cytosol] + phosphate [cytosol] | several | - | 471871.7.2067_24.peg | -
L-methionine reversible transport via proton symport | H+ [extracellular space] + L-methionine [extracellular space] <=> H+ [cytosol] + L-methionine [cytosol] | several | - | 471871.7.2075.peg | -
Menaquinone secretion (menaquinone 7) | Menaquinone 7 [extracellular space] => Menaquinone 7 [cytosol] | several | - | - | -
mannitol transport via PEP:Pyr PTS | D-Mannitol [extracellular space] + Phosphoenolpyruvate [cytosol] => D-Mannitol 1-phosphate [cytosol] + Pyruvate [cytosol] | several | - | 6666666.58973.peg.113 | -
manganese transport in via proton symport | H+ [extracellular space] + Mn2+ [extracellular space] => H+ [cytosol] + Mn2+ [cytosol] | several | - | - | -
MOPS transport via ABC system | ATP [cytosol] + H2O [cytosol] + 3-(n-Morpholino)Propanesulfonic Acid [extracellular space] => ADP [cytosol] + H+ [cytosol] + 3-(n-Morpholino)Propanesulfonic Acid [cytosol] + phosphate [cytosol] | several | - | (6666666.58973.peg.322 or 6666666.58973.peg.2622) and 6666666.58973.peg.2620 and (6666666.58973.peg.2621 or 6666666.58973.peg.3497) | -
methanesulfonate transport via ABC system (periplasm) | ATP [cytosol] + H2O [cytosol] + methanesulfonate [extracellular space] => ADP [cytosol] + H+ [cytosol] + methanesulfonate [cytosol] + phosphate [cytosol] | several | - | (6666666.58973.peg.322 or 6666666.58973.peg.2622) and 6666666.58973.peg.2620 and (6666666.58973.peg.2621 or 6666666.58973.peg.3497) | -
Transport of Thf, Extracellular | 5-Methyltetrahydrofolate [cytosol] => 5-Methyltetrahydrofolate [extracellular space] | several | - | - | -
Nicotinic acid transport in via ABC transporter | ATP [cytosol] + H2O [cytosol] + Nicotinate [extracellular space] => ADP [cytosol] + H+ [cytosol] + Nicotinate [cytosol] + phosphate [cytosol] | several | - | 471871.7.1016.peg | -
Sodium Proton Antiporter (H:Na Is 1:1) | H+ [extracellular space] + Sodium [cytosol] <=> H+ [cytosol] + Sodium [extracellular space] | several | - | 6666666.58973.peg.535 or (6666666.58973.peg.1034) or 6666666.58973.peg.1034 | -
Transport of Ammonium ion | Ammonium [extracellular space] <=> Ammonium [cytosol] | several | 3.2.1.18 | - | -
nitrate transport via ABC system | ATP [cytosol] + H2O [cytosol] + Nitrate [extracellular space] => ADP [cytosol] + H+ [cytosol] + Nitrate [cytosol] + phosphate [cytosol] | several | - | 6666666.58973.peg.3499 | -
O2 Transport (Diffusion) | O2 [extracellular space] <=> O2 [cytosol] | several | - | - | -
Fatty Acid Transport via Diffusion | octadecanoate (n-C18:0) [extracellular space] <=> octadecanoate (n-C18:0) [cytosol] | several | - | - | -
phenylacetate transport in via proton symporter | H+ [extracellular space] + phenylacetate [extracellular space] <=> H+ [cytosol] + phenylacetate [cytosol] | several | - | - | -
Lead (Pb+2) ABC transporter | ATP [cytosol] + H2O [cytosol] + Lead [cytosol] => ADP [cytosol] + H+ [cytosol] + Lead [extracellular space] + phosphate [cytosol] | several | - | 6666666.58973.peg.1088 or 6666666.58973.peg.3578 | -
p-cresol transport via proton symport | H+ [extracellular space] + p-Cresol [extracellular space] <=> H+ [cytosol] + p-Cresol [cytosol] | several | - | - | -
L-phenylalanine reversible transport via proton symport | H+ [extracellular space] + L-phenylalanine [extracellular space] <=> H+ [cytosol] + L-phenylalanine [cytosol] | several | - | - | -
Transport of L-Phenylalanine  via Sodium Symport | Sodium [extracellular space] + L-phenylalanine [extracellular space] => Sodium [cytosol] + L-phenylalanine [cytosol] | several | - | 471871.7.278.peg | -
p-hydroxyphenylpropionate transport via proton symport | H+ [extracellular space] + p-hydroxyphenylpropionic acid [extracellular space] <=> H+ [cytosol] + p-hydroxyphenylpropionic acid [cytosol] | several | - | - | -
phosphate transport via ABC system | ATP [cytosol] + H2O [cytosol] + phosphate [extracellular space] => ADP [cytosol] + H+ [cytosol] + 2 phosphate [cytosol] | several | 3.6.3.27 | (6666666.58973.peg.2399 or 6666666.58973.peg.505) and (6666666.58973.peg.2397 or 6666666.58973.peg.507) and (6666666.58973.peg.506 or 6666666.58973.peg.2398) and (6666666.58973.peg.508 or 6666666.58973.peg.2396) | -
PIt7ir | 3 Sodium [extracellular space] + phosphate [extracellular space] => 3 Sodium [cytosol] + phosphate [cytosol] | several | - | 6666666.58973.peg.107 | -
Propionate transport via proton symport reversible | H+ [cytosol] + Propionate [cytosol] <=> H+ [extracellular space] + Propionate [extracellular space] | several | - | - | -
3-phenylpropionate transport via proton symport, reversible | H+ [extracellular space] + Phenylpropanoate [extracellular space] <=> H+ [cytosol] + Phenylpropanoate [cytosol] | several | - | 471871.7.287.peg | -
L-proline transport via ABC system | ATP [cytosol] + H2O [cytosol] + L-proline [extracellular space] => ADP [cytosol] + H+ [cytosol] + phosphate [cytosol] + L-proline [cytosol] | several | - | 6666666.58973.peg.3219 | -
L-Proline Reversible Transport via Proton Symport | H+ [extracellular space] + L-proline [extracellular space] <=> H+ [cytosol] + L-proline [cytosol] | several | - | - | -
Putrescine-ABC transport | ATP [cytosol] + H2O [cytosol] + Putrescine [extracellular space] => ADP [cytosol] + H+ [cytosol] + phosphate [cytosol] + Putrescine [cytosol] | several | 3.6.3.31 | 6666666.58973.peg.1176 and 6666666.58973.peg.1178 and 6666666.58973.peg.1177 and 6666666.58973.peg.1178 | -
Transport of Pyridoxamine via Diffusion | Pyridoxamine [extracellular space] <=> Pyridoxamine [cytosol] | several | - | 6666666.58973.peg.2174 | -
Pyridoxine transport via ECF transporter | ATP [cytosol] + H2O [cytosol] + Pyridoxine [extracellular space] => ADP [cytosol] + H+ [cytosol] + phosphate [cytosol] + Pyridoxine [cytosol] | several | - | 471871.7.242_18.peg | -
Transport of Pyridoxine via Diffusion | Pyridoxine [extracellular space] <=> Pyridoxine [cytosol] | several | - | 6666666.58973.peg.2174 | -
Transport of Pyridoxal | Pyridoxal [extracellular space] <=> Pyridoxal [cytosol] | several | - | 6666666.58973.peg.2174 | -
riboflavin transport in via proton symport | H+ [extracellular space] + Riboflavin [extracellular space] => H+ [cytosol] + Riboflavin [cytosol] | several | - | 6666666.58973.peg.741 | -
Postulated Transport Reaction | Riboflavin [extracellular space] <=> Riboflavin [cytosol] | several | - | 471871.7.3267.peg | -
salicin transport via PEP:Pyr PTS | Phosphoenolpyruvate [cytosol] + Salicin [extracellular space] => Pyruvate [cytosol] + Salicin 6-phosphate [cytosol] | several | - | (6666666.58973.peg.1292 or 6666666.58973.peg.2083) and 6666666.58973.peg.113 and (6666666.58973.peg.1292 or 6666666.58973.peg.2083) and (6666666.58973.peg.1292 or 6666666.58973.peg.2083) | -
D sorbitol transport via PEPPyr PTS | Phosphoenolpyruvate [cytosol] + D-glucitol [extracellular space] => Pyruvate [cytosol] + D-Sorbitol 6-phosphate [cytosol] | several | - | 6666666.58973.peg.113 and 6666666.58973.peg.137 and 6666666.58973.peg.136 and 6666666.58973.peg.135 | -
L-serine reversible transport via proton symport | H+ [extracellular space] + L-serine [extracellular space] <=> H+ [cytosol] + L-serine [cytosol] | several | - | - | -
sulfate transport in via proton symport | H+ [extracellular space] + sulfate [extracellular space] <=> H+ [cytosol] + sulfate [cytosol] | several | - | 6666666.58973.peg.227 | -
spermidine transport via ABC system | ATP [cytosol] + H2O [cytosol] + Spermidine [extracellular space] => ADP [cytosol] + H+ [cytosol] + phosphate [cytosol] + Spermidine [cytosol] | several | 3.6.3.31 | 6666666.58973.peg.1176 and 6666666.58973.peg.1178 and 6666666.58973.peg.1177 and 6666666.58973.peg.1178 | -
succinate transport via proton symport | H+ [extracellular space] + Succinate [extracellular space] <=> H+ [cytosol] + Succinate [cytosol] | several | - | - | -
sucrose transport via PEP:Pyr PTS | Phosphoenolpyruvate [cytosol] + Sucrose [extracellular space] => Pyruvate [cytosol] + Sucrose 6-phosphate [cytosol] | several | 2.7.1.69 | 6666666.58973.peg.113 | -
sulfoacetate transport via ABC system | ATP [cytosol] + H2O [cytosol] + sulfoacetate [extracellular space] => ADP [cytosol] + H+ [cytosol] + phosphate [cytosol] + sulfoacetate [cytosol] | several | - | (6666666.58973.peg.322 or 6666666.58973.peg.2622) and 6666666.58973.peg.2620 and (6666666.58973.peg.2621 or 6666666.58973.peg.3497) | -
taurine transport via ABC system | ATP [cytosol] + H2O [cytosol] + Taurine [extracellular space] => ADP [cytosol] + H+ [cytosol] + phosphate [cytosol] + Taurine [cytosol] | several | 3.6.3.36 | 6666666.58973.peg.3499 or ((6666666.58973.peg.322 or 6666666.58973.peg.2622) and 6666666.58973.peg.2620 and (6666666.58973.peg.2621 or 6666666.58973.peg.3497)) | -
Tetrahydrofolate secretion | 5,6,7,8-Tetrahydrofolate [cytosol] => 5,6,7,8-Tetrahydrofolate [extracellular space] | several | - | - | -
Thymidine Transport in via Proton Symport Reversible | H+ [extracellular space] + Thymidine [extracellular space] <=> H+ [cytosol] + Thymidine [cytosol] | several | - | 6666666.58973.peg.1209 | -
thiamine transport via ABC system | ATP [cytosol] + H2O [cytosol] + Thiamin [extracellular space] => ADP [cytosol] + H+ [cytosol] + phosphate [cytosol] + Thiamin [cytosol] | several | - | 471871.7.395_24.peg or 471871.7.396_25.peg | -
L-threonine reversible transport via proton symport | H+ [extracellular space] + L-threonine [extracellular space] <=> H+ [cytosol] + L-threonine [cytosol] | several | - | - | -
Trimethylamine transport via proton symport, reversible | H+ [extracellular space] + trimethylamine [extracellular space] <=> H+ [cytosol] + trimethylamine [cytosol] | several | - | - | -
trehalose transport via PEP:Pyr PTS | Phosphoenolpyruvate [cytosol] + Trehalose [extracellular space] => Pyruvate [cytosol] + alpha,alpha-Trehalose 6-phosphate [cytosol] | several | 2.7.1.69 | 6666666.58973.peg.2914 and 6666666.58973.peg.113 and 6666666.58973.peg.2914 | -
L-tryptophan reversible transport via proton symport | H+ [extracellular space] + L-tryptophan [extracellular space] <=> H+ [cytosol] + L-tryptophan [cytosol] | several | - | 6666666.58973.peg.2014 | -
L-Tryptophan Transport in via Sodium Symport | Sodium [extracellular space] + L-tryptophan [extracellular space] => Sodium [cytosol] + L-tryptophan [cytosol] | several | - | 471871.7.278.peg | -
L-tyrosine reversible transport via proton symport | H+ [extracellular space] + L-tyrosine [extracellular space] <=> H+ [cytosol] + L-tyrosine [cytosol] | several | - | - | -
L-Tyrosine Transport in via Sodium Symport | Sodium [extracellular space] + L-tyrosine [extracellular space] => Sodium [cytosol] + L-tyrosine [cytosol] | several | - | 471871.7.278.peg | -
uracil transport in via proton symport | H+ [extracellular space] + uracil [extracellular space] => H+ [cytosol] + uracil [cytosol] | several | - | 6666666.58973.peg.3390 | -
Uridine Transport in via Proton Symport Reversible | H+ [extracellular space] + Uridine [extracellular space] <=> H+ [cytosol] + Uridine [cytosol] | several | - | 6666666.58973.peg.1209 | -
L-valine transport via ABC system | ATP [cytosol] + H2O [cytosol] + L-valine [extracellular space] => ADP [cytosol] + H+ [cytosol] + phosphate [cytosol] + L-valine [cytosol] | several | - | 471871.7.3070_22.peg or 471871.7.3071_23.peg or 471871.7.3072_26.peg or 471871.7.3073_25.peg or 471871.7.3074_24.peg | -
L-valine reversible transport via proton symport | H+ [extracellular space] + L-valine [extracellular space] <=> H+ [cytosol] + L-valine [cytosol] | several | - | 6666666.58973.peg.1446 or 6666666.58973.peg.1447 or 6666666.58973.peg.294 or 6666666.58973.peg.2690 or 6666666.58973.peg.285 | -
xanthine transport in via proton symport | H+ [extracellular space] + Xanthine [extracellular space] => H+ [cytosol] + Xanthine [cytosol] | several | - | 471871.7.1397.peg or 471871.7.751.peg | -
zinc transport via ABC system | ATP [cytosol] + H2O [cytosol] + Zinc [extracellular space] => ADP [cytosol] + H+ [cytosol] + phosphate [cytosol] + Zinc [cytosol] | several | 3.6.3.5 | 6666666.58973.peg.3512 and (6666666.58973.peg.257 or 6666666.58973.peg.3511) and 6666666.58973.peg.3513 | -
Major Facilitator (Mfs) Tcdb:2.A.18.6.3 | L-glutamate [extracellular space] + Sodium [extracellular space] => L-glutamate [cytosol] + Sodium [cytosol] | several | - | (6666666.58973.peg.2941 or 6666666.58973.peg.1180) or (6666666.58973.peg.146 or 6666666.58973.peg.1300 or 6666666.58973.peg.683 or 6666666.58973.peg.310) | -
Major Facilitator(MFS) TCDB:2.A.1.14.6 | Chloride [extracellular space] <=> Chloride [cytosol] | several | - | - | -
7-Aminoclonazepam transport, reversible, hypothetical reaction | 7-Aminoclonazepam [extracellular space] <=> 7-Aminoclonazepam [cytosol] | several | - | - | -
7-Amino Nitrozepam transport, reversible, hypothetical reaction | 7-Amino Nitrozepam [extracellular space] <=> 7-Amino Nitrozepam [cytosol] | several | - | - | -
Chloramphenicol transport, reversible, hypothetical reaction | Chloramphenicol [extracellular space] <=> Chloramphenicol [cytosol] | several | - | - | -
Clonazepam transport, reversible, hypothetical reaction | Clonazepam [extracellular space] <=> Clonazepam [cytosol] | several | - | - | -
Nitrosochloramphenicol transport, reversible, hypothetical reaction | Nitrosochloramphenicol [extracellular space] <=> Nitrosochloramphenicol [cytosol] | several | - | - | -
Nitrazepam transport, reversible, hypothetical reaction | Nitrazepam, Benzalin, Neozepam [extracellular space] <=> Nitrazepam, Benzalin, Neozepam [cytosol] | several | - | - | -
Copper transport via ABC system | ATP [cytosol] + Cu2+ [extracellular space] + H2O [cytosol] => ADP [cytosol] + Cu2+ [cytosol] + H+ [cytosol] + phosphate [cytosol] | several | 3.6.3.4 | 6666666.58973.peg.1088 or 6666666.58973.peg.3596 or 6666666.58973.peg.3578 | -
Copper export via ATPase | ATP [cytosol] + Cu2+ [cytosol] + H2O [cytosol] => ADP [cytosol] + Cu2+ [extracellular space] + H+ [cytosol] + phosphate [cytosol] | several | 3.6.3, 3.6.3.4 | 6666666.58973.peg.1088 or 6666666.58973.peg.3596 or 6666666.58973.peg.3578 | -
Folate Transport by ABCa11 | ATP [cytosol] + Folate [cytosol] + H2O [cytosol] => ADP [cytosol] + Folate [extracellular space] + H+ [cytosol] + phosphate [cytosol] | several | - | 471871.7.3426_25.peg | -
Folate transport via ECF transporter | ATP [cytosol] + Folate [extracellular space] + H2O [cytosol] => ADP [cytosol] + Folate [cytosol] + H+ [cytosol] + phosphate [cytosol] | several | - | - | -
Folate secretion | Folate [cytosol] => Folate [extracellular space] | several | - | - | -
H+/K+ Gastric/Non-Gastric P-ATPase And ABC ATPase | ATP [cytosol] + H2O [cytosol] + potassium [extracellular space] => ADP [cytosol] + H+ [extracellular space] + potassium [cytosol] + phosphate [cytosol] | several | 3.6.3.10, 3.6.3.12 | 6666666.58973.peg.216 or 6666666.58973.peg.218 or 6666666.58973.peg.217 | -
potassium transport via uniport reversible (facilitated diffusion) | potassium [extracellular space] <=> potassium [cytosol] | several | - | - | -
potassium proton antiporter irreversible | H+ [extracellular space] + potassium [cytosol] => H+ [cytosol] + potassium [extracellular space] | several | - | 6666666.58973.peg.3572 or 6666666.58973.peg.441 or (6666666.58973.peg.442 or 6666666.58973.peg.3573) | -
magnesium transport via ABC system | ATP [cytosol] + H2O [cytosol] + magnesium [extracellular space] => ADP [cytosol] + H+ [cytosol] + magnesium [cytosol] + phosphate [cytosol] | several | 3.6.3.2 | - | -
magnesium transport in/out via permease (no H+) | magnesium [cytosol] <=> magnesium [extracellular space] | several | - | (6666666.58973.peg.2324 or 6666666.58973.peg.866) or (6666666.58973.peg.715 or 6666666.58973.peg.3788) | -
D-ribose transport out via ABC system | ATP [cytosol] + H2O [cytosol] + D-ribose [cytosol] => ADP [cytosol] + H+ [cytosol] + phosphate [cytosol] + D-ribose [extracellular space] | several | - | 6666666.58973.peg.3638 and 6666666.58973.peg.697 | -
D-ribose transport via ABC system | ATP [cytosol] + H2O [cytosol] + D-ribose [extracellular space] => ADP [cytosol] + H+ [cytosol] + phosphate [cytosol] + D-ribose [cytosol] | several | 3.6.3.17 | 6666666.58973.peg.3638 and 6666666.58973.peg.697 | -

Subsystem: Transport, extracellular